Pentose phosphate pathway in Streptomyces coelicolor A3(2)
Subsystem of model_cameo (sulheim/iKS1317), a genome-scale metabolic model of Streptomyces coelicolor A3(2). It holds 14 reactions and 26 genes.
The model file names no subsystems; reactions are grouped by the subsystem or pathway that their identifiers have in BiGG, VMH, KEGG or MetaCyc, so a group may be only a fragment of its pathway.

1. 2-dehydro-3-deoxy-phosphogluconate aldolase (EDA), EC 4.1.2.14, 4.1.2.55
   2-Dehydro-3-deoxy-D-gluconate 6-phosphate → Pyruvate + Glyceraldehyde 3-phosphate  (cytoplasm)
   Genes: SCO0852 or SCO2298 or SCO3473 or SCO3495

2. transaldolase (TALA), EC 2.2.1.2
   Sedoheptulose 7-phosphate + Glyceraldehyde 3-phosphate ⇌ D-Fructose 6-phosphate + D-Erythrose 4-phosphate  (cytoplasm)
   Genes: SCO1936 or SCO6662

3. Sedoheptulose 1,7-bisphosphate D-glyceraldehyde-3-phosphate-lyase (FBA3), EC 4.1.2, 4.1.2.13
   Sedoheptulose 1,7-bisphosphate ⇌ D-Erythrose 4-phosphate + Dihydroxyacetone phosphate  (cytoplasm)
   Genes: SCO3649 or SCO5852

4. transketolase (TKT2), EC 2.2.1.1
   D-Erythrose 4-phosphate + D-Xylulose 5-phosphate ⇌ D-Fructose 6-phosphate + Glyceraldehyde 3-phosphate  (cytoplasm)
   Genes: SCO1935 or SCO6497 or SCO6663

5. transketolase (TKT1), EC 2.2.1.1
   alpha-D-Ribose 5-phosphate + D-Xylulose 5-phosphate ⇌ Sedoheptulose 7-phosphate + Glyceraldehyde 3-phosphate  (cytoplasm)
   Genes: SCO1935 or SCO6497 or SCO6663

6. phosphofructokinase (s7p) (PFK_3), EC 2.7.1, 2.7.1.11
   ATP + Sedoheptulose 7-phosphate → H+ + Sedoheptulose 1,7-bisphosphate + ADP  (cytoplasm)
   Genes: SCO5426 or SCO2119 or SCO1214

7. glucose 6-phosphate dehydrogenase (G6PDH2r), EC 1.1.1.363, 1.1.1.49
   D-Glucose 6-phosphate + NADP+ → 6-phospho-D-glucono-1,5-lactone + NADPH + H+  (cytoplasm)
   Genes: SCO1937 or SCO6661

8. 6-phosphogluconolactonase (PGL), EC 3.1.1.31
   H2O + 6-phospho-D-glucono-1,5-lactone → 6-Phospho-D-gluconate + H+  (cytoplasm)
   Genes: SCO1939

9. phosphogluconate dehydrogenase (NADP) (GND), EC 1.1.1.351, 1.1.1.44
   6-Phospho-D-gluconate + NADP+ ⇌ NADPH + CO2 + D-Ribulose 5-phosphate  (cytoplasm)
   Genes: SCO0975 or SCO3877 or SCO6658

10. ribulose 5-phosphate 3-epimerase (RPE), EC 5.1.3.1
   D-Ribulose 5-phosphate ⇌ D-Xylulose 5-phosphate  (cytoplasm)
   Genes: SCO1464

11. ribose-5-phosphate isomerase (RPI), EC 5.3.1.6
   alpha-D-Ribose 5-phosphate ⇌ D-Ribulose 5-phosphate  (cytoplasm)
   Genes: SCO0579 or SCO1224 or SCO2627

12. phosphogluconate dehydrogenase (NAD) (GND2)
   6-Phospho-D-gluconate + NAD+ → NADH + CO2 + D-Ribulose 5-phosphate  (cytoplasm)
   Genes: SCO0975 or SCO3877 or SCO6658

13. beta-D-glucose-6-phosphate:NADP+ 1-oxoreductase (G6PBDH), EC 1.1.1.363, 1.1.1.49
   NADP+ + beta-D-glucose-6-phosphate ⇌ 6-phospho-D-glucono-1,5-lactone + NADPH + H+  (cytoplasm)
   Genes: SCO1937 or SCO6661

14. alpha-D-Glucose 6-phosphate ketol-isomerase (G6PI), EC 5.1.3.15, 5.3.1.9
   alpha-D-Glucose 6-phosphate ⇌ beta-D-glucose-6-phosphate  (cytoplasm)
   Genes: SCO1942 or SCO6659

Genes: SCO0852, SCO2298, SCO3473, SCO3495, SCO3649, SCO5852, SCO1937, SCO6661, SCO0975, SCO3877, SCO6658, SCO5426, SCO2119, SCO1214, SCO1939, SCO1464, SCO0579, SCO1224, SCO2627, SCO1936, SCO6662, SCO1935, SCO6497, SCO6663, SCO1942, SCO6659